One subsystem of lane821s003035_bin.1.p (franciscozorrilla/soil_auxo), a genome-scale metabolic model of an organism or community that the file does not name: 84 reactions and 60 genes.
The model file names no subsystems; reactions are grouped by the subsystem or pathway that their identifiers have in BiGG, VMH, KEGG or MetaCyc, so a group may be only a fragment of its pathway.

1. 2-dehydro-D-gluconate reductase (NADH)
   2-Dehydro-D-gluconate + H+ + NADH -> D-Gluconate + NAD+  (cytosol)
   Genes: NODE_4_length_442511_cov_1292_584951_431
   Rhea 27910, 27911; MetaNetX MNXR94783

2. Gluconokinase, EC 2.7.1.12
   ATP + D-Gluconate -> 6-Phospho-D-gluconate + ADP + H+  (cytosol)
   Rhea 19433, 19434; KEGG R01737; MetaNetX MNXR100390

3. 2-dehydro-D-gluconate reductase (NADPH), EC 1.1.1.215
   2-Dehydro-D-gluconate + H+ + NADPH -> D-Gluconate + NADP+  (cytosol)
   Genes: NODE_4_length_442511_cov_1292_584951_431
   Rhea 16653, 16654; KEGG R01739; MetaNetX MNXR94784

4. Alpha-amylase
   1,4-alpha-D-glucan -> Maltohexaose  (cytosol)
   Genes: NODE_1_length_1547047_cov_986_860280_1441
   MetaNetX MNXR95153

5. Maltodextrin glucosidase (maltohexaose), EC 3.2.1.20
   H2O + Maltohexaose -> D-Glucose + Maltopentaose  (cytosol)
   Genes: NODE_1_length_1547047_cov_986_860280_864 or NODE_1_length_1547047_cov_986_860280_865
   MetaNetX MNXR101622

6. Maltodextrin glucosidase (maltopentaose), EC 3.2.1.20, 3.2.1.74
   H2O + Maltopentaose -> D-Glucose + Maltotetraose  (cytosol)
   Genes: NODE_1_length_1547047_cov_986_860280_864 or NODE_1_length_1547047_cov_986_860280_865
   MetaNetX MNXR101621

7. Maltodextrin glucosidase (maltotetraose)
   H2O + Maltotetraose -> D-Glucose + Maltotriose  (cytosol)
   Genes: NODE_1_length_1547047_cov_986_860280_864 or NODE_1_length_1547047_cov_986_860280_865
   MetaNetX MNXR101620

8. Maltodextrin glucosidase (maltotriose), EC 3.2.1.20
   H2O + Maltotriose -> D-Glucose + Maltose  (cytosol)
   Genes: NODE_1_length_1547047_cov_986_860280_864 or NODE_1_length_1547047_cov_986_860280_865
   MetaNetX MNXR101619

9. Alpha-amylase (periplasm)
   1,4-alpha-D-glucan -> Maltohexaose  (periplasm)
   Genes: NODE_2_length_1068997_cov_945_179723_378
   MetaNetX MNXR95153

10. Arbutin 6-phosphate glucohydrolase, EC 3.2.1.86
   Arbutin 6-phosphate + H2O -> D-Glucose 6-phosphate + Hydroquinone  (cytosol)
   Genes: NODE_4_length_442511_cov_1292_584951_150
   MetaNetX MNXR95165

11. Phosphoglucomutase, EC 5.4.2.2, 5.4.2.5, 5.4.2.8
   D-Glucose 1-phosphate <-> D-Glucose 6-phosphate  (cytosol)
   Genes: NODE_34_length_10834_cov_161_186204_6 or NODE_5_length_303831_cov_1183_201479_265
   KEGG R08639; MetaNetX MNXR102548

12. Acetyl-CoA:acetoacetyl-CoA transferase, EC 2.8.3.8, 2.8.3.9
   Acetoacetate + Acetyl-CoA -> Acetoacetyl-CoA + Acetate  (cytosol)
   Genes: NODE_3_length_846131_cov_785_661215_770
   Rhea 27806, 27807; KEGG R01359; MetaNetX MNXR95193

13. N-acetylmuramate 6-phosphate hydrolase, EC 4.2.1.126
   N-acetylmuramate 6-phosphate + H2O -> N-Acetyl-D-glucosamine 6-phosphate + D-Lactate  (cytosol)
   Genes: NODE_2_length_1068997_cov_945_179723_92
   Rhea 26410, 26411; KEGG R08555; MetaNetX MNXR95273

14. N-acetylglucosamine-6-phosphate deacetylase, EC 3.5.1.25
   N-Acetyl-D-glucosamine 6-phosphate + H2O -> Acetate + D-Glucosamine 6-phosphate  (cytosol)
   Genes: NODE_1_length_1547047_cov_986_860280_821
   Rhea 22936, 22937; KEGG R02059; MetaNetX MNXR95528

15. Glucosamine-6-phosphate deaminase, EC 3.5.99.6
   D-Glucosamine 6-phosphate + H2O -> D-Fructose 6-phosphate + Ammonium  (cytosol)
   Genes: NODE_1_length_1547047_cov_986_860280_822
   KEGG R00765; MetaNetX MNXR99905

16. D-fructose 6-phosphate phosphatase
   D-Fructose 6-phosphate + H2O -> D-Fructose + Phosphate  (cytosol)
   Genes: NODE_1_length_1547047_cov_986_860280_824 or NODE_5_length_303831_cov_1183_201479_200
   MetaNetX MNXR99077

17. Hexokinase (D-fructose:ATP), EC 2.7.1.1, 2.7.1.4
   ATP + D-Fructose -> ADP + D-Fructose 6-phosphate + H+  (cytosol)
   KEGG R00867; MetaNetX MNXR100614

18. Mannitol-1-phosphate 5-dehydrogenase, EC 1.1.1.17
   D-Mannitol 1-phosphate + NAD+ <-> D-Fructose 6-phosphate + H+ + NADH  (cytosol)
   Rhea 19661, 19662; KEGG R02703; MetaNetX MNXR101311

19. Mannose-6-phosphate isomerase, EC 5.3.1.8
   D-Mannose 6-phosphate <-> D-Fructose 6-phosphate  (cytosol)
   Genes: NODE_11_length_60502_cov_106_577145_19 or NODE_1_length_1547047_cov_986_860280_600
   KEGG R01819; MetaNetX MNXR101382

20. Adenosine hydrolase, EC 3.2.2.1, 3.2.2.7, 3.2.2.8
   Adenosine + H2O -> Adenine + D-Ribose  (cytosol)
   Genes: NODE_1_length_1547047_cov_986_860280_1386
   Rhea 18669, 18670; KEGG R01245; MetaNetX MNXR95459

21. Ribokinase, EC 2.7.1.15
   ATP + D-Ribose -> ADP + H+ + Alpha-D-Ribose 5-phosphate  (cytosol)
   Genes: NODE_5_length_303831_cov_1183_201479_56
   MetaNetX MNXR103431

22. Phosphopentomutase, EC 5.4.2.2, 5.4.2.7
   Alpha-D-Ribose 1-phosphate <-> Alpha-D-Ribose 5-phosphate  (cytosol)
   Genes: NODE_1_length_1547047_cov_986_860280_787
   MetaNetX MNXR103115

23. Ribose 5-phosphate phosphatase
   H2O + Alpha-D-Ribose 5-phosphate -> Phosphate + D-Ribose  (cytosol)
   Genes: NODE_1_length_1547047_cov_986_860280_824 or NODE_5_length_303831_cov_1183_201479_200
   MetaNetX MNXR103410

24. Alcohol dehydrogenase (glycerol), EC 1.1.1.21, 1.1.1.72
   D-Glyceraldehyde + H+ + NADH <-> Glycerol + NAD+  (cytosol)
   Genes: NODE_1_length_1547047_cov_986_860280_1218
   Rhea 30027, 30028; KEGG R01036; MetaNetX MNXR95709

25. Glycerol dehydrogenase, EC 1.1.1.6
   Glycerol + NAD+ -> Dihydroxyacetone + H+ + NADH  (cytosol)
   Genes: NODE_10_length_64715_cov_2005_640382_25
   Rhea 13769, 13770; KEGG R01034; MetaNetX MNXR100326

26. Dihydroxyacetone phosphotransferase, EC 2.7.1.121
   Dihydroxyacetone + Phosphoenolpyruvate -> Dihydroxyacetone phosphate + Pyruvate  (cytosol)
   Genes: NODE_10_length_64715_cov_2005_640382_29 and NODE_10_length_64715_cov_2005_640382_30
   Rhea 18381, 18382; KEGG R01012; MetaNetX MNXR97364

27. Alkaline phosphatase, EC 3.1.3.1, 3.1.3.2
   Dihydroxyacetone phosphate + H2O -> Dihydroxyacetone + Phosphate  (cytosol)
   Genes: NODE_1_length_1547047_cov_986_860280_1577 or NODE_1_length_1547047_cov_986_860280_527
   Rhea 51728, 51729; KEGG R01010; MetaNetX MNXR95764

28. L-fuculose 1-phosphate aldolase, EC 4.1.2.17
   L-Fuculose 1-phosphate <-> Dihydroxyacetone phosphate + L-Lactaldehyde  (cytosol)
   Genes: NODE_7_length_203519_cov_1210_542489_128
   Rhea 12933, 12934; KEGG R02262; MetaNetX MNXR99470

29. Tagatose-bisphosphate aldolase, EC 4.1.2.40
   D-Tagatose 1,6-biphosphate <-> Dihydroxyacetone phosphate + Glyceraldehyde 3-phosphate  (cytosol)
   Rhea 22948, 22949; KEGG R01069; MetaNetX MNXR104798

30. Lactaldehyde dehydrogenase, EC 1.2.1.22
   H2O + L-Lactaldehyde + NAD+ -> 2 H+ + L-Lactate + NADH  (cytosol)
   Genes: NODE_1_length_1547047_cov_986_860280_1383
   Rhea 14277, 14278; KEGG R01446; MetaNetX MNXR101018

31. Lacaldehyde reductase (S-propane-1,2-diol forming), EC 1.1.1.77
   H+ + L-Lactaldehyde + NADH <-> (S)-Propane-1,2-diol + NAD+  (cytosol)
   Genes: NODE_3_length_846131_cov_785_661215_832
   Rhea 15933, 15934; KEGG R02258; MetaNetX MNXR95714

32. Methylisocitrate lyase, EC 4.1.3.30
   Methylisocitrate <-> Pyruvate + Succinate  (cytosol)
   Genes: NODE_3_length_846131_cov_785_661215_727
   Rhea 16809, 16810; KEGG R00409; MetaNetX MNXR101415

33. Glycerol kinase, EC 2.7.1.30
   ATP + Glycerol -> ADP + Glycerol 3-phosphate + H+  (cytosol)
   Genes: NODE_2_length_1068997_cov_945_179723_268
   Rhea 21644, 21645; KEGG R00847; MetaNetX MNXR100348

34. Glycerol-3-phosphatase, EC 3.1.3.2, 3.1.3.21
   Glycerol 3-phosphate + H2O -> Glycerol + Phosphate  (cytosol)
   Genes: NODE_1_length_1547047_cov_986_860280_824 or NODE_5_length_303831_cov_1183_201479_200
   KEGG R00841; MetaNetX MNXR99894

35. Aldehyde dehydrogenase (phenylacetaldehyde, NAD), EC 1.2.1.39, 1.2.1.5
   H2O + NAD+ + Phenylacetaldehyde <-> 2 H+ + NADH + Phenylacetic acid  (cytosol)
   Rhea 21392, 21393; KEGG R02536; MetaNetX MNXR95743

36. Aldehyde dehydrogenase (butanal, NAD)
   Butanal + H2O + NAD+ -> Butyrate (n-C4:0) + 2 H+ + NADH  (cytosol)
   Genes: NODE_1_length_1547047_cov_986_860280_1383
   MetaNetX MNXR95755

37. Acetyl-CoA:butyrate-CoA transferase, EC 2.8.3.8
   Acetyl-CoA + Butyrate (n-C4:0) -> Acetate + Butanoyl-CoA  (cytosol)
   Genes: NODE_3_length_846131_cov_785_661215_770
   MetaNetX MNXR96217

38. Allantoate amidohydrolase, EC 3.5.3.9
   Allantoate + 2 H2O + 2 H+ -> CO2 + 2 Ammonium + (-)-Ureidoglycolate  (cytosol)
   Rhea 32279, 32280; MetaNetX MNXR95768

39. 6-phospho-beta-glucosidase
   6-Phospho-beta-D-glucosyl-(1,4)-D-glucose + H2O -> D-Glucose 6-phosphate + D-Glucose  (cytosol)
   Genes: NODE_4_length_442511_cov_1292_584951_150
   MetaNetX MNXR96242

40. 3,5-cyclic-nucleotide phosphodiesterase
   Cyclic diguanosine monophosphate + H2O -> 5-Phosphoguanylyl(3->5)guanosine + H+  (cytosol)
   Genes: NODE_1_length_1547047_cov_986_860280_1502 or NODE_2_length_1068997_cov_945_179723_340 or NODE_4_length_442511_cov_1292_584951_11 or NODE_4_length_442511_cov_1292_584951_58
   MetaNetX MNXR96524

41. Cytidine hydrolase, EC 3.2.2.3, 3.2.2.8
   Cytidine + H2O -> Cytosine + D-Ribose  (cytosol)
   Genes: NODE_3_length_846131_cov_785_661215_208 or NODE_3_length_846131_cov_785_661215_423
   Rhea 27958, 27959; KEGG R02137; MetaNetX MNXR97040

42. 2-dehydro-3-deoxygluconokinase, EC 2.7.1.178, 2.7.1.45
   2-Dehydro-3-deoxy-D-gluconate + ATP -> 2-Dehydro-3-deoxy-D-gluconate 6-phosphate + ADP + H+  (cytosol)
   Genes: NODE_1_length_1547047_cov_986_860280_33
   Rhea 14797, 14798; KEGG R01541; MetaNetX MNXR138209

43. 2,4-dihydroxyhept-2-ene-1,7-dioic acid aldolase, EC 4.1.2.52
   2,4-Dihydroxyhept-2-enedioate -> Pyruvate + Succinic semialdehyde  (cytosol)
   KEGG R01647; MetaNetX MNXR138233

44. 2,5-diketo-D-gluconate reductase
   2,5-diketo-D-gluconate + H+ + NADPH -> 2-Dehydro-L-gulonate + NADP+  (cytosol)
   MetaNetX MNXR97489

45. 2-Dehydro-L-gulonate reductase to gluconate (NADH)
   2-Dehydro-L-gulonate + H+ + NADH -> D-Gluconate + NAD+  (cytosol)
   Genes: NODE_4_length_442511_cov_1292_584951_431
   MetaNetX MNXR94785

46. 2-Dehydro-L-gulonate reductase to gluconate (NADPH)
   2-Dehydro-L-gulonate + H+ + NADPH -> D-Gluconate + NADP+  (cytosol)
   Genes: NODE_4_length_442511_cov_1292_584951_431
   MetaNetX MNXR94786

47. 2-dehydro-L-gulonate reductase (NADH)
   2-Dehydro-L-gulonate + H+ + NADH -> L-Idonate + NAD+  (cytosol)
   Genes: NODE_4_length_442511_cov_1292_584951_431
   MetaNetX MNXR94787

48. L-idonate 5-dehydrogenase, EC 1.1.1.264, 1.1.1.366
   5-Dehydro-D-gluconate + H+ + NADH <-> L-Idonate + NAD+  (cytosol)
   Rhea 21172, 21173; KEGG R05683; MetaNetX MNXR100801

49. 2-dehydro-L-gulonate reductase (NADPH)
   2-Dehydro-L-gulonate + H+ + NADPH -> L-Idonate + NADP+  (cytosol)
   Genes: NODE_4_length_442511_cov_1292_584951_431
   MetaNetX MNXR94788

50. 2,5-diketo-D-gluconate reductase (NADH)
   2,5-diketo-D-gluconate + H+ + NADH -> 5-Dehydro-D-gluconate + NAD+  (cytosol)
   Genes: NODE_4_length_442511_cov_1292_584951_431
   Rhea 30103, 30104; MetaNetX MNXR97490

51. 2,5-diketo-D-gluconate reductase (NADPH), EC 1.1.1.215
   2,5-diketo-D-gluconate + H+ + NADPH -> 5-Dehydro-D-gluconate + NADP+  (cytosol)
   Genes: NODE_4_length_442511_cov_1292_584951_431
   Rhea 27634, 27635; KEGG R08879; MetaNetX MNXR97491

52. Deoxyribokinase, EC 2.7.1.15
   ATP + Deoxyribose -> 2-Deoxy-D-ribose 5-phosphate + ADP + H+  (cytosol)
   Genes: NODE_5_length_303831_cov_1183_201479_56
   KEGG R02750; MetaNetX MNXR97781

53. Deoxyribose-phosphate aldolase, EC 4.1.2.4
   2-Deoxy-D-ribose 5-phosphate -> Acetaldehyde + Glyceraldehyde 3-phosphate  (cytosol)
   Genes: NODE_2_length_1068997_cov_945_179723_1052
   Rhea 12821, 12822; KEGG R01066; MetaNetX MNXR97787

54. Aldehyde dehydrogenase (acetaldehyde, NAD), EC 1.2.1.3, 1.2.1.5
   Acetaldehyde + H2O + NAD+ -> Acetate + 2 H+ + NADH  (cytosol)
   Genes: NODE_1_length_1547047_cov_986_860280_1383 or NODE_3_length_846131_cov_785_661215_775
   Rhea 25294, 25295; KEGG R00710; MetaNetX MNXR95749

55. Phosphopentomutase 2 (deoxyribose), EC 5.4.2.7
   2-Deoxy-D-ribose 1-phosphate <-> 2-Deoxy-D-ribose 5-phosphate  (cytosol)
   Genes: NODE_1_length_1547047_cov_986_860280_787
   Rhea 25205, 25206; KEGG R02749; MetaNetX MNXR103116

56. Fructose-1-phosphate kinase, EC 2.7.1.56
   ATP + D-Fructose 1-phosphate -> ADP + D-Fructose 1,6-bisphosphate + H+  (cytosol)
   Genes: NODE_1_length_1547047_cov_986_860280_1220
   Rhea 14213, 14214; MetaNetX MNXR99652

57. A-galactosidase (melibiose), EC 3.2.1.22
   H2O + Melibiose -> D-Galactose + D-Glucose  (cytosol)
   Genes: NODE_1_length_1547047_cov_986_860280_865
   MetaNetX MNXR138470

58. Galactokinase, EC 2.7.1.6
   ATP + D-Galactose <-> ADP + Alpha-D-Galactose 1-phosphate + H+  (cytosol)
   Rhea 13553, 13554; KEGG R01092; MetaNetX MNXR99985

59. UDPglucose--hexose-1-phosphate uridylyltransferase, EC 2.7.7.12
   Alpha-D-Galactose 1-phosphate + UDPglucose <-> D-Glucose 1-phosphate + UDPgalactose  (cytosol)
   Rhea 13989, 13990; KEGG R00955; MetaNetX MNXR143436

60. UDPglucose 4-epimerase, EC 5.1.3.2
   UDPglucose <-> UDPgalactose  (cytosol)
   Genes: NODE_16_length_38683_cov_760_546936_13 or NODE_1_length_1547047_cov_986_860280_1183 or NODE_1_length_1547047_cov_986_860280_1237 or NODE_7_length_203519_cov_1210_542489_32 or NODE_8_length_142857_cov_1453_311157_87
   Rhea 22168, 22169; KEGG R00291; MetaNetX MNXR143428

61. Glycine transaminase, EC 2.6.1.4, 2.6.1.44
   L-Glutamate + Glyoxylate -> 2-Oxoglutarate + Glycine  (cytosol)
   Genes: NODE_3_length_846131_cov_785_661215_612
   Rhea 14089, 14090; KEGG R00372; MetaNetX MNXR100364

62. 3-hydroxyadipyl-CoA dehydrogenase (NAD+), EC 1.1.1.157, 1.1.1.35
   (3S)-3-Hydroxyadipyl-CoA + NAD+ <-> H+ + NADH + 3-Oxoadipyl-CoA  (cytosol)
   Rhea 34851, 34852; KEGG R06941; MetaNetX MNXR100555

63. Hydroxypyruvate isomerase, EC 5.3.1.22
   Hydroxypyruvate <-> 2-Hydroxy-3-oxopropanoate  (cytosol)
   Rhea 11952, 11953; KEGG R01394; MetaNetX MNXR100692

64. Tartronate semialdehyde reductase, EC 1.1.1.60
   2-Hydroxy-3-oxopropanoate + H+ + NADH <-> (R)-Glycerate + NAD+  (cytosol)
   Genes: NODE_3_length_846131_cov_785_661215_725
   Rhea 18845, 18846; KEGG R01745; MetaNetX MNXR100682

65. Hydroxypyruvate reductase (NADH), EC 1.1.1.26, 1.1.1.29, 1.1.1.81
   H+ + Hydroxypyruvate + NADH -> (R)-Glycerate + NAD+  (cytosol)
   Genes: NODE_4_length_442511_cov_1292_584951_431
   Rhea 17905, 17906; KEGG R01388; MetaNetX MNXR100325

66. Hydroxypyruvate reductase (NADPH), EC 1.1.1.79, 1.1.1.81
   H+ + Hydroxypyruvate + NADPH -> (R)-Glycerate + NADP+  (cytosol)
   Genes: NODE_4_length_442511_cov_1292_584951_431
   Rhea 18657, 18658; KEGG R01392; MetaNetX MNXR100336

67. Acetyl-CoA:hexanoate-CoA transferase, EC 2.8.3.8
   Acetyl-CoA + Hexanoate (n-C6:0) -> Acetate + Hexanoyl-CoA (n-C6:0CoA)  (cytosol)
   Genes: NODE_3_length_846131_cov_785_661215_770
   MetaNetX MNXR100751

68. B-galactosidase, EC 3.2.1.108, 3.2.1.23
   H2O + Lactose -> D-Galactose + D-Glucose  (periplasm)
   Rhea 10076, 10077; KEGG R01100, R06114; MetaNetX MNXR101000

69. Maltodextrin glucosidase (maltoheptaose), EC 3.2.1.20
   H2O + Maltoheptaose -> D-Glucose + Maltohexaose  (cytosol)
   Genes: NODE_1_length_1547047_cov_986_860280_864 or NODE_1_length_1547047_cov_986_860280_865
   MetaNetX MNXR101623

70. Methylmalonyl-CoA decarboxylase, EC 4.1.1.41, 4.1.1.9
   H+ + (S)-Methylmalonyl-CoA -> CO2 + Propanoyl-CoA  (cytosol)
   Rhea 21396, 21397; KEGG R00923; MetaNetX MNXR101656

71. 2-methylcitrate synthase, EC 2.3.3.5
   H2O + Oxaloacetate + Propanoyl-CoA -> 2-Methylcitrate + CoA + H+  (cytosol)
   Genes: NODE_3_length_846131_cov_785_661215_729
   Rhea 23780, 23781; KEGG R00931; MetaNetX MNXR101417

72. Phosphate acetyltransferase, EC 2.3.1.222, 2.3.1.8
   Phosphate + Propanoyl-CoA -> CoA + Propanoyl phosphate  (cytosol)
   Genes: NODE_8_length_142857_cov_1453_311157_24
   Rhea 28046, 28047; KEGG R00921; MetaNetX MNXR102416

73. Propionate kinase, EC 2.7.2.15
   ADP + Propanoyl phosphate <-> ATP + Propionate (n-C3:0)  (cytosol)
   Genes: NODE_1_length_1547047_cov_986_860280_250
   MetaNetX MNXR95897

74. Acetate-CoA ligase (ADP-forming), EC 6.2.1.13
   ATP + CoA + Propionate (n-C3:0) -> ADP + Phosphate + Propanoyl-CoA  (cytosol)
   Genes: NODE_3_length_846131_cov_785_661215_535
   MetaNetX MNXR95221

75. 2-Oxobutanoate formate lyase, EC 2.3.1.54
   2-Oxobutanoate + CoA -> Formate + Propanoyl-CoA  (cytosol)
   Genes: NODE_7_length_203519_cov_1210_542489_28
   Rhea 28054, 28055; KEGG R06987; MetaNetX MNXR102135

76. Phosphofructokinase, EC 2.7.1.11, 2.7.1.144, 2.7.1.56
   ATP + D-Tagatose 6-phosphate -> ADP + H+ + D-Tagatose 1,6-biphosphate  (cytosol)
   Genes: NODE_1_length_1547047_cov_986_860280_290
   Rhea 12420, 12421; KEGG R03236; MetaNetX MNXR102509

77. Phosphoglycolate phosphatase, EC 3.1.3.18
   2-Phosphoglycolate + H2O -> Glycolate + Phosphate  (cytosol)
   Genes: NODE_1_length_1547047_cov_986_860280_1251 or NODE_1_length_1547047_cov_986_860280_662 or NODE_1_length_1547047_cov_986_860280_95 or NODE_34_length_10834_cov_161_186204_6 or NODE_4_length_442511_cov_1292_584951_203
   Rhea 14369, 14370; KEGG R01334; MetaNetX MNXR102543

78. Phosphomannomutase, EC 5.4.2.8
   D-Mannose 1-phosphate <-> D-Mannose 6-phosphate  (cytosol)
   Genes: NODE_4_length_442511_cov_1292_584951_415
   Rhea 11140, 11141; KEGG R01818; MetaNetX MNXR101729

79. Mannose 6-phosphate phosphatase
   H2O + D-Mannose 6-phosphate -> D-Mannose + Phosphate  (cytosol)
   Genes: NODE_1_length_1547047_cov_986_860280_824 or NODE_5_length_303831_cov_1183_201479_200
   Rhea 28554, 28555; MetaNetX MNXR101671

80. Sucrose hydrolyzing enzyme, EC 2.4.1.10, 2.4.1.4, 2.4.1.9, 3.2.1.10, 3.2.1.20, 3.2.1.26, 3.2.1.48
   H2O + Sucrose -> D-Fructose + D-Glucose  (cytosol)
   Genes: NODE_1_length_1547047_cov_986_860280_864
   KEGG R00801, R06087; MetaNetX MNXR104638

81. Trehalose-6-phosphate hydrolase, EC 3.2.1.122, 3.2.1.93
   H2O + Alpha,alpha'-Trehalose 6-phosphate -> D-Glucose 6-phosphate + D-Glucose  (cytosol)
   Genes: NODE_5_length_303831_cov_1183_201479_86
   Rhea 23008, 23009; KEGG R00837, R06113; MetaNetX MNXR104925

82. Uridine hydrolase, EC 3.2.2.3
   H2O + Uridine -> D-Ribose + Uracil  (cytosol)
   Genes: NODE_3_length_846131_cov_785_661215_208 or NODE_3_length_846131_cov_785_661215_423
   Rhea 15577, 15578; KEGG R01080; MetaNetX MNXR105161

83. Xylose isomerase, EC 5.3.1.5
   D-Xylose <-> D-Xylulose  (cytosol)
   Rhea 22816, 22817; KEGG R01432; MetaNetX MNXR105253

84. Xylulokinase, EC 2.7.1.17
   ATP + D-Xylulose -> ADP + H+ + D-Xylulose 5-phosphate  (cytosol)
   Genes: NODE_3_length_846131_cov_785_661215_118
   Rhea 10964, 10965; KEGG R01639; MetaNetX MNXR105255

Subsystem: Alternate Carbon Metabolism